AGORA2 Enterococcus faecalis str C 19315 led 1b pp SCV: Fatty acid oxidation
Organism: Enterococcus faecalis str C 19315 led 1b pp SCV
3 reactions and 5 genes.

1. Acetyl Coenzyme A Carboxylase (ACCOAC), EC 6.4.1.2
   Acetyl-CoA + ATP + Bicarbonate → ADP + proton + Malonyl-CoA + hydrogenphosphate  (cytosol)
   Genes: Q9E_RS18085

2. Malonyl Coenzyme A-Acp Transacylase (MCOATA), EC 2.3.1.85
   acyl carrier protein + Malonyl-CoA ⇌ Coenzyme A + Malonyl-[acyl-carrier protein]  (cytosol)
   Genes: Q9E_RS12315

3. Acetyl Coenzyme A Acp Transacylase (ACOATA), EC 2.3.1.38
   acyl carrier protein + Acetyl-CoA ⇌ Acetyl-ACP + Coenzyme A  (cytosol)
   Genes: (Q9E_RS16655 or Q9E_RS12305) and Q9E_RS12330

Genes: Q9E_RS18085, Q9E_RS16655, Q9E_RS12305, Q9E_RS12330, Q9E_RS12315